One subsystem of Model Exported from COBRA Toolbox (emilpaulitz/PCM), a genome-scale metabolic model of an organism or community that the file does not name: 6 reactions and 1 gene.

reaction | equation | compartment | EC | gene rule | PMID
monogalactosyldiacylglycerol synthase | UDP-alpha-D-galactose [chloroplast] + [GL0201] DG(16:0/16:0) [chloroplastMembrane] → Uridine diphosphate [chloroplast] + H+, proton [chloroplast] + [GL0501] MGDG(16:0/16:0) [chloroplastMembrane] | several | 2.4.1.46 | Lj4g3v1935530.1 | 11553816
palmitoyl-(glycerolipid) 7-desaturase | O2, oxygen [chloroplast] + 2 H+, proton [chloroplast] + 2 Reduced ferredoxin [chloroplast] + [GL0501] MGDG(16:0/16:0) [chloroplastMembrane] → 2 H2O, water [chloroplast] + 2 Oxidized ferredoxin [chloroplast] + [GL0501] MGDG(16:0/16:1(7Z)) [chloroplastMembrane] | several | 1.14.19.42 | - | 15579662
omega-6 fatty acid desaturase, chloroplastic | O2, oxygen [chloroplast] + 2 H+, proton [chloroplast] + 2 Reduced ferredoxin [chloroplast] + [GL0501] MGDG(16:0/16:1(7Z)) [chloroplastMembrane] → 2 H2O, water [chloroplast] + 2 Oxidized ferredoxin [chloroplast] + [GL0501] MGDG(16:0/16:2(7Z,10Z)) [chloroplastMembrane] | several | 1.14.19.23 | - | -
sn-2 acyl-lipid omega-3 desaturase, chloroplastic | O2, oxygen [chloroplast] + 2 H+, proton [chloroplast] + 2 Reduced ferredoxin [chloroplast] + [GL0501] MGDG(16:0/16:2(7Z,10Z)) [chloroplastMembrane] → 2 H2O, water [chloroplast] + 2 Oxidized ferredoxin [chloroplast] + [GL0501] MGDG(16:0/16:3(7Z,10Z,13Z)) [chloroplastMembrane] | several | 1.14.19.35 | - | 15545277
digalactosyldiacylglycerol synthase | UDP-alpha-D-galactose [chloroplast] + [GL0501] MGDG(16:0/16:1(7Z)) [chloroplastMembrane] → Uridine diphosphate [chloroplast] + H+, proton [chloroplast] + [GL0501] DGDG(16:0_16:1(7Z)) [chloroplastMembrane] | several | 2.4.1.241 | - | -
monogalactosyldiacylglycerol synthase | UDP-alpha-D-galactose [chloroplast] + [GL0201] DG(18:1(9Z)/16:0), prokaryotic [chloroplastMembrane] → Uridine diphosphate [chloroplast] + H+, proton [chloroplast] + [GL0501] MGDG(18:1(9Z)/16:0), prokaryotic [chloroplastMembrane] | several | 2.4.1.46 | Lj4g3v1935530.1 | 11553816

Subsystem: galactolipid synthesis, prokaryotic pathway